One subsystem of Path2Models BMID000000142773, a genome-scale metabolic model of Nostoc sp. PCC 7107: 14 reactions and 10 genes.
The model assigns no subsystems; reactions are grouped by the KEGG pathway of their KEGG reaction, so a group may be only a fragment of its pathway. Arrows are two-way because the pipeline did not curate directions.

1. UDP-N-acetylmuramoyl-L-alanyl-D-glutamyl-meso-2,6-diaminoheptanedioate:D-alanyl-D-alanine ligase(ADP-forming), EC 6.3.2.10, 6.3.2.15
   H(+) + UDP-N-acetylmuramoyl-L-alanyl-D-glutamyl-6-carboxy-L-lysyl-D-alanyl-D-alanine + ADP + phosphate <-> UDP-N-acetylmuramoyl-L-alanyl-D-gamma-glutamyl-meso-2,6-diaminoheptanedioate(4-) + ATP + D-alanyl-D-alanine  (intracellular)
   Genes: Nos7107_1807

2. D-alanine:D-alanine ligase (ADP-forming), EC 6.3.2.4
   H(+) + D-alanyl-D-alanine + ADP + phosphate <-> 2 D-alanine zwitterion + ATP  (intracellular)
   Genes: Nos7107_0678

3. UDP-N-acetylmuramoyl-L-alanyl-D-glutamyl-L-lysine:alanyl-D-alanine ligase (ADP-forming), EC 6.3.2.10
   H(+) + ADP + UDP-N-acetyl-alpha-D-muramoyl-L-alanyl-gamma-D-glutamyl-L-lysyl-D-alanyl-D-alanine + phosphate <-> ATP + D-alanyl-D-alanine + UDP-N-acetylmuramoyl-L-alanyl-D-gamma-glutamyl-L-lysine(3-)  (intracellular)
   Genes: Nos7107_1807

4. UDP-N-acetylmuramoyl-L-alanyl-D-glutamate:(L)-meso-2,6-diaminoheptanedioate gamma-ligase (ADP-forming), EC 6.3.2.13
   H(+) + UDP-N-acetylmuramoyl-L-alanyl-D-gamma-glutamyl-meso-2,6-diaminoheptanedioate(4-) + ADP + phosphate <-> ATP + meso-2,6-diaminopimelic acid dizwitterion + UDP-N-acetylmuramoyl-L-alanyl-D-glutamate(4-)  (intracellular)
   Genes: Nos7107_1490

5. UDP-N-acetylmuramoyl-L-alanine:D-glutamate ligase(ADP-forming), EC 6.3.2.9
   H(+) + ADP + phosphate + UDP-N-acetylmuramoyl-L-alanyl-D-glutamate(4-) <-> UDP-N-acetylmuramoyl-L-alaninate(3-) + ATP + D-glutamate  (intracellular)
   Genes: Nos7107_4701

6. UDP-N-acetylmuramate:L-alanine ligase (ADP-forming), EC 6.3.2.8
   H(+) + UDP-N-acetylmuramoyl-L-alaninate(3-) + ADP + phosphate <-> ATP + L-alanine zwitterion + UDP-N-acetyl-alpha-D-muramate  (intracellular)
   Genes: Nos7107_2269

7. UDP-N-acetylmuramate:NADP+ oxidoreductase, EC 1.1.1.158
   H(+) + NADH(2-) + UDP-N-acetyl-3-O-(1-carboxylatovinyl)-alpha-D-glucosamine <-> UDP-N-acetyl-alpha-D-muramate + NAD(+)  (intracellular)
   Genes: Nos7107_2270

8. UDP-N-acetylmuramate:NADP+ oxidoreductase, EC 1.1.1.158
   H(+) + UDP-N-acetyl-3-O-(1-carboxylatovinyl)-alpha-D-glucosamine + NADPH <-> NADP(+) + UDP-N-acetyl-alpha-D-muramate  (intracellular)
   Genes: Nos7107_2270

9. undecaprenyl-diphosphate phosphohydrolase, EC 3.6.1.27
   H2O + Undecaprenyl diphosphate <-> H(+) + ditrans,octacis-undecaprenyl phosphate + phosphate  (intracellular)
   Genes: Nos7107_0769

10. UDPMurAc(oyl-L-Ala-D-gamma-Glu-L-Lys-D-Ala-D-Ala):undecaprenyl-phosphate phospho-N-acetylmuramoyl-pentapeptide-transferase, EC 2.7.8.13
   undecaprenyldiphosphonato-N-acetylmuramoyl-L-alanyl-D-gamma-glutamyl-L-lysyl-D-alanyl-D-alanine + UMP(2-) <-> UDP-N-acetyl-alpha-D-muramoyl-L-alanyl-gamma-D-glutamyl-L-lysyl-D-alanyl-D-alanine + ditrans,octacis-undecaprenyl phosphate  (intracellular)
   Genes: Nos7107_0910

11. UDP-N-acetylmuramoyl-L-alanyl-gamma-D-glutamyl-meso-2,6-diaminopimeloyl-D-alanyl-D-alanine:undecaprenyl-phosphate phospho-N-acetylmuramoyl-pentapeptide-transferase, EC 2.7.8.13
   UDP-N-acetylmuramoyl-L-alanyl-D-glutamyl-6-carboxy-L-lysyl-D-alanyl-D-alanine + ditrans,octacis-undecaprenyl phosphate <-> N-acetylmuramoyl-L-alanyl-D-glutamyl-meso-2,6-diaminopimelyl-D-alanyl-D-alanine-diphosphoundecaprenol + UMP(2-)  (intracellular)
   Genes: Nos7107_0910

12. UDP-N-acetyl-D-glucosamine:undecaprenyl-diphospho-N-acetylmuramoyl-L-alanyl-gamma-D-glutamyl-meso-2,6-diaminopimeloyl-D-alanyl-D-alanine 4-beta-N-acetylglucosaminlytransferase, EC 2.4.1.227
   H(+) + N-acetylmuramoyl-L-alanyl-D-glutamyl-meso-2,6-diaminopimelyl-D-alanyl-D-alanine-diphosphoundecaprenyl-N-acetylglucosamine + UDP <-> N-acetylmuramoyl-L-alanyl-D-glutamyl-meso-2,6-diaminopimelyl-D-alanyl-D-alanine-diphosphoundecaprenol + UDP-N-acetyl-alpha-D-glucosamine(2-)  (intracellular)
   Genes: Nos7107_4499

13. Phosphoenolpyruvate:UDP-N-acetyl-D-glucosamine 1-carboxyvinyl-transferase, EC 2.5.1.7
   UDP-N-acetyl-alpha-D-glucosamine(2-) + phosphoenolpyruvate <-> UDP-N-acetyl-3-O-(1-carboxylatovinyl)-alpha-D-glucosamine + phosphate  (intracellular)
   Genes: Nos7107_4567

14. UDP-N-acetyl-D-glucosamine:N-acetyl-alpha-D-muramyl(oyl-L-Ala-gamma-D-Glu-L-Lys-D-Ala-D-Ala)-diphosphoundecaprenol 4-beta-N-acetylglucosaminlytransferase, EC 2.4.1.227
   H(+) + undecaprenyldiphosphonato-N-acetyl-(N-acetylglucosaminyl)muramoyl-L-alanyl-gamma-D-glutamyl-L-lysyl-D-alanyl-D-alanine + UDP <-> undecaprenyldiphosphonato-N-acetylmuramoyl-L-alanyl-D-gamma-glutamyl-L-lysyl-D-alanyl-D-alanine + UDP-N-acetyl-alpha-D-glucosamine(2-)  (intracellular)
   Genes: Nos7107_4499

Genes: Nos7107_1807, Nos7107_1490, Nos7107_2269, Nos7107_4701, Nos7107_0678, Nos7107_4567, Nos7107_2270, Nos7107_0769, Nos7107_4499, Nos7107_0910

Subsystem: Peptidoglycan biosynthesis